Methionine Metabolism in an organism or community that the file does not name
Subsystem of SRR9222460.asm1 (Gibbons-Lab/2021_microbiome_course_data), a genome-scale metabolic model of an organism or community that the file does not name. It holds 26 reactions and 17 genes.
The model file names no subsystems; reactions are grouped by the subsystem or pathway that their identifiers have in BiGG, VMH, KEGG or MetaCyc, so a group may be only a fragment of its pathway.

1. Acireductone dioxygenase, EC 1.13.11.54
   1,2-Dihydroxy-5-(methylthio)pent-1-en-3-one + O2 -> 4-Methylthio-2-oxobutanoate + Formate + H+  (cytosol)

2. Methionine transaminase, EC 2.6.1.5, 2.6.1.57
   4-Methylthio-2-oxobutanoate + L-Glutamate <-> 2-Oxoglutarate + H+ + L-Methionine  (cytosol)
   Genes: k141_135_58

3. Methionine adenosyltransferase, EC 2.5.1.6
   ATP + H2O + L-Methionine -> S-Adenosyl-L-methionine + Phosphate + Diphosphate  (cytosol)
   Genes: k141_33_53

4. Cytosine 5 methyltransferase, EC 2.1.1.37
   S-Adenosyl-L-methionine + Cytosine <-> 5-Methylcytosine + S-Adenosyl-L-homocysteine + H+  (cytosol)
   Genes: k141_69_194

5. S-adenosylhomocysteine nucleosidase, EC 3.2.2.9
   S-Adenosyl-L-homocysteine + H2O -> Adenine + S-Ribosyl-L-homocysteine  (cytosol)
   Genes: k141_122_312 or k141_66_32

6. S-ribosylhomocysteine cleavage enzyme, EC 4.4.1.21
   S-Ribosyl-L-homocysteine -> 4,5-dihydroxy-2,3-pentanedione + L-Homocysteine  (cytosol)
   Genes: k141_58_73

7. Adenosylhomocysteinase, EC 3.3.1.1
   S-Adenosyl-L-homocysteine + H2O <-> Adenosine + L-Homocysteine  (cytosol)
   Genes: k141_66_32

8. Cystathionine beta synthase, EC 4.2.1.22
   L-Homocysteine + L-Serine -> L-Cystathionine + H2O  (cytosol)
   Genes: k141_74_19

9. Cystathionine g lyase, EC 4.4.1.1
   L-Cystathionine + H2O -> 2-Oxobutanoate + L-Cysteine + Ammonium  (cytosol)
   Genes: k141_65_43 or k141_65_60

10. Metb1 (rev), EC 2.5.1.48
   O Acetyl L homoserine + L-Cysteine <-> Acetate + L-Cystathionine + H+  (cytosol)
   Genes: k141_65_43

11. HCYSS2
   Acetate + H+ + L-Homocysteine + Sulfite + Oxidized thioredoxin -> O Acetyl L homoserine + Reduced thioredoxin + Thiosulfate  (cytosol)
   Genes: k141_65_43

12. O acetylhomoserine  thiol  lyase, EC 2.5.1.49
   O Acetyl L homoserine + Methanethiol -> Acetate + H+ + L-Methionine  (cytosol)
   Genes: k141_65_43 or (k141_65_60 and k141_74_19)

13. Methionine g lyase, EC 4.4.1.11
   H2O + L-Methionine -> 2-Oxobutanoate + Methanethiol + Ammonium  (cytosol)
   Genes: k141_65_43

14. MS_1
   L-Homocysteine + 5 Methyltetrahydropteroyltri L glutamate C25H36N8O12 <-> Tetrahydropteroyltri L glutamate C24H34N8O12 + L-Methionine  (cytosol)
   Genes: k141_122_78

15. O acetylhomoserine  thiol  lyase, EC 2.5.1.49
   O Acetyl L homoserine + Hydrogen sulfide -> Acetate + H+ + L-Homocysteine  (cytosol)
   Genes: k141_65_43 or k141_65_60

16. Homocysteine S-methyltransferase, EC 2.1.1.10
   S-Adenosyl-L-methionine + L-Homocysteine -> S-Adenosyl-L-homocysteine + H+ + L-Methionine  (cytosol)
   Genes: k141_109_6 or k141_109_60

17. Methionine synthase, EC 2.1.1.13
   5-Methyltetrahydrofolate + L-Homocysteine -> H+ + L-Methionine + 5,6,7,8-Tetrahydrofolate  (cytosol)
   Genes: k141_109_6 or k141_15_10

18. O succinylhomoserine lyase  H2S, EC 2.5.1.-, 2.5.1.48
   Hydrogen sulfide + O-Succinyl-L-homoserine <-> L-Homocysteine + Succinate + H+  (cytosol)
   Genes: k141_65_60

19. O-succinylhomoserine lyase (H2S), EC 2.5.1.-, 2.5.1.48
   Hydrogen sulfide + O-Succinyl-L-homoserine <-> H+ + L-Homocysteine + Succinate  (cytosol)
   Genes: k141_65_43

20. L-methionine-S-oxide reductase, EC 1.8.4.13, 1.8.4.14
   L-Methionine Sulfoxide + Reduced thioredoxin -> H2O + L-Methionine + Oxidized thioredoxin  (cytosol)
   Genes: k141_37_32 or k141_41_23 or k141_76_14

21. L-methionine-R-sulfoxide reductase, EC 1.8.4.14
   L-methionine-R-sulfoxide + Reduced thioredoxin -> H2O + L-Methionine + Oxidized thioredoxin  (cytosol)
   Genes: k141_37_32 or k141_76_14

22. Cystathionine b-lyase, EC 4.4.1.8
   L-Cystathionine + H2O -> L-Homocysteine + Ammonium + Pyruvate  (cytosol)
   Genes: k141_65_43 or k141_65_60

23. O-succinylhomoserine lyase (L-cysteine), EC 2.5.1.48
   L-Cysteine + O-Succinyl-L-homoserine -> L-Cystathionine + H+ + Succinate  (cytosol)
   Genes: k141_65_43 or k141_65_60

24. Homoserine O trans acetylase, EC 2.3.1.31
   Acetyl-CoA + L-Homoserine -> O Acetyl L homoserine + Coenzyme A  (cytosol)
   Genes: k141_65_43 or k141_65_61

25. Homoserine O-succinyltransferase, EC 2.3.1.46
   L-Homoserine + Succinyl-CoA -> Coenzyme A + O-Succinyl-L-homoserine  (cytosol)
   Genes: k141_65_61

26. O succinylhomoserine lyase  elimination   reversible, EC 2.5.1.48, 4.2.99.9
   H2O + O-Succinyl-L-homoserine -> 2-Oxobutanoate + H+ + Ammonium + Succinate  (cytosol)
   Genes: k141_65_43 or k141_65_60

Genes: k141_122_312, k141_66_32, k141_65_43, k141_65_60, k141_74_19, k141_135_58, k141_69_194, k141_109_6, k141_109_60, k141_65_61, k141_33_53, k141_15_10, k141_37_32, k141_41_23, k141_76_14, k141_122_78, k141_58_73